Vitamin B2 metabolism in Cutibacterium acnes HL059PA1
Subsystem of AGORA2 Cutibacterium acnes HL059PA1, a genome-scale metabolic model of Cutibacterium acnes HL059PA1, version 2.01. It holds 13 reactions and 12 genes.

reaction | equation | compartment | EC | gene rule | PMID
DB4PS: 3,4-Dihydroxy-2-butanone-4-phosphate synthase | D-ribulose 5-phosphate(2-) → 3,4-dihydroxy-2-butanone 4-phosphate + Formate + H+ | cytosol | 4.1.99.12 | 765091.3.2310_6.peg | -
RBFSa: riboflavin synthase | 4-(1-D-Ribitylamino)-5-aminouracil + 3,4-dihydroxy-2-butanone 4-phosphate → 6,7-Dimethyl-8-(1-D-ribityl)lumazine + 2 H2O + phosphate | cytosol | 2.5.1.9 | 765091.3.2311_8.peg | -
RBFSb: riboflavin synthase | 2 6,7-Dimethyl-8-(1-D-ribityl)lumazine → 4-(1-D-Ribitylamino)-5-aminouracil + Riboflavin | cytosol | 2.5.1.9 | 765091.3.2309_10.peg | -
RBFK: Riboflavin Kinase | ATP + Riboflavin → ADP + FMN + H+ | cytosol | 2.7.1.26 | 765091.3.433_17_19.peg | -
FMNAT: FMN Adenylyltransferase | ATP + FMN + H+ → FAD + Diphosphate | cytosol | 2.7.7.2 | 765091.3.433_17_19.peg | -
DHPPDA2: diaminohydroxyphosphoribosylaminopryrimidine deaminase (25drapp) | 2,5-Diamino-6-(ribosylamino)-4-(3H)-pyrimidinone 5-phosphate + H2O + H+ → 5-Amino-6-(5-phosphoribosylamino)uracil + Ammonium | cytosol | 3.5.4.26 | 765091.3.2308_2_5.peg | -
APRAUR: 5-amino-6-(5-phosphoribosylamino)uracil reductase | 5-Amino-6-(5-phosphoribosylamino)uracil + H+ + NADPH → 5-Amino-6-(5-phosphoribitylamino)uracil + NADP+ | cytosol | 1.1.1.193 | 765091.3.2308_2_5.peg | -
PMDPHT: pyrimidine phosphatase | 5-Amino-6-(5-phosphoribitylamino)uracil + H2O → 4-(1-D-Ribitylamino)-5-aminouracil + phosphate | cytosol | 3.1.3.- | - | -
FERO: Ferroxidase | 4 Fe2+ + 4 H+ + O2 → 4 Fe3+ + 2 H2O | cytosol | 1.16.3.1 | HMPREF9589_RS10560 | -
GTPCII: GTP cyclohydrolase II | GTP + 3 H2O → 2,5-Diamino-6-hydroxy-4-(5-phosphoribosylamino)-pyrimidine + Formate + 2 H+ + Diphosphate | cytosol | 3.5.4.25 | 765091.3.2310_6.peg | -
DHPPDA: diaminohydroxyphosphoribosylaminopyrimidine deaminase | 2,5-Diamino-6-hydroxy-4-(5-phosphoribosylamino)-pyrimidine + H2O + H+ → 5-Amino-6-(5-phosphoribosylamino)uracil + Ammonium | cytosol | 3.5.4.26 | (WP_002518206.1 or HMPREF9589_RS00405) and HMPREF9589_RS00405 | -
GTPDPK: GTP diphosphokinase | ATP + GTP → AMP + Guanosine 3-diphosphate 5-triphosphate + H+ | cytosol | 2.7.6.5 | HMPREF9589_RS06795 or WP_002524954.1 | -
NTD5_a: 5-Nucleotidase (dTMP) | H2O + NMN → phosphate + N-Ribosylnicotinamide | cytosol | 3.1.3.35, 3.1.3.5, 3.1.3.89 | HMPREF9589_RS10360 or HMPREF9589_RS10355 | -